Galactose metabolism in Blautia nov ERR2221410
Subsystem of AGORA2 Blautia nov ERR2221410, a genome-scale metabolic model of Blautia nov ERR2221410, version 2.01. It holds 6 reactions and 9 genes.

- Galactitol 1-phosphate + Nicotinamide adenine dinucleotide <-> proton + Nicotinamide adenine dinucleotide - reduced + D-Tagatose 6-phosphate in the cytosol. Galactitol-1-phosphate dehydrogenase (EC 1.1.1.251), encoded by ERR2221410.contigs.RAST.CDS.2209. MetaNetX MNXR2713.
- Water + Lactose -> D-Galactose + D-glucose in the cytosol. b-galactosidase (EC 3.2.1.23), encoded by ERR2221410.contigs.RAST.CDS.310 or ERR2221410.contigs.RAST.CDS.1931 or ERR2221410.contigs.RAST.CDS.309. MetaNetX MNXR93705.
- ATP + D-Galactose -> ADP + D-galactopyranose 1-phosphate + proton in the cytosol. Galactokinase (EC 2.7.1.6), encoded by ERR2221410.contigs.RAST.CDS.3124. MetaNetX MNXR32659.
- D-galactopyranose 1-phosphate + proton + UTP <-> Diphosphate + UDP-D-galactose(2-) in the cytosol. Galactose-1-Phosphate Uridylyltransferase (EC 2.7.7.10, 2.7.7.64), encoded by ERR2221410.contigs.RAST.CDS.3123. Rhea 14212; KEGG R00502; MetaNetX MNXR100014.
- UDPglucose <-> UDP-D-galactose(2-) in the cytosol. UDPglucose 4-Epimerase (EC 5.1.3.2), encoded by ERR2221410.contigs.RAST.CDS.1448 or ERR2221410.contigs.RAST.CDS.454. KEGG R00291; MetaNetX MNXR105057.
- D-Tagatose 1,6-biphosphate <-> Dihydroxyacetone phosphate + Glyceraldehyde 3-phosphate in the cytosol. Tagatose-bisphosphate aldolase (EC 4.1.2.40), encoded by ERR2221410.contigs.RAST.CDS.1266. MetaNetX MNXR51075.